Novobiocin biosynthesis - Neisseria meningitidis alpha14 (cnl strain)
KEGG pathway nmi00401
Organism: Neisseria meningitidis alpha14 (cnl strain) (Prokaryotes > Bacteria > Betaproteobacteria > Neisseria)
Derived from the reference map by orthology, which does not show that the pathway is active here.
Class: Metabolism > Biosynthesis of other secondary metabolites

[Reactions]
* L-Tyrosine <=> 3-(4-Hydroxyphenyl)pyruvate. L-Tyrosine + 2-Oxoglutarate <=> 3-(4-Hydroxyphenyl)pyruvate + L-Glutamate (R00734, EC 2.6.1.1, 2.6.1.57, 2.6.1.9). Catalysed by aspartate aminotransferase: aspC (NMO_0422); histidinol-phosphate aminotransferase: hisC (NMO_1410); aromatic-amino-acid transaminase: tyrB (NMO_1497).
* Prephenate => 3-(4-Hydroxyphenyl)pyruvate. Prephenate + NAD+ <=> 3-(4-Hydroxyphenyl)pyruvate + CO2 + NADH + H+ (R01728, EC 1.3.1.12). Catalysed by prephenate dehydrogenase: NMO_1600.
